ecModel_batch (SysBioChalmers/EnzymeConstrained_humanModels): Keratan sulfate degradation (part 2 of 2)
Organism: Homo sapiens
173 reactions and 13 genes.

88. (No2) (HMR_7406No2)
   2.0032e-07 prot_Q8WVB3 [extracellular] + pmet_HMR_7406 [lysosome] → keratan sulfate I, degradation product 26 [lysosome] + N-acetylglucosamine [lysosome]
   Genes: HEXD

89. (No3) (HMR_7406No3)
   2.0032e-07 prot_P06865 [extracellular] + pmet_HMR_7406 [lysosome] → keratan sulfate I, degradation product 26 [lysosome] + N-acetylglucosamine [lysosome]
   Genes: HEXA

90. (arm) (arm_HMR_7407)
   2 H2O + keratan sulfate I, degradation product 24 → pmet_HMR_7407  (lysosome)
   Genes: HEXB or HEXD or HEXA

91. (No1) (HMR_7407No1)
   2.0032e-07 prot_P07686 [extracellular] + pmet_HMR_7407 [lysosome] → H+ [lysosome] + keratan sulfate I, degradation product 26 [lysosome] + N-acetylglucosamine [lysosome] + sulfate [lysosome]
   Genes: HEXB

92. (No2) (HMR_7407No2)
   2.0032e-07 prot_Q8WVB3 [extracellular] + pmet_HMR_7407 [lysosome] → H+ [lysosome] + keratan sulfate I, degradation product 26 [lysosome] + N-acetylglucosamine [lysosome] + sulfate [lysosome]
   Genes: HEXD

93. (No3) (HMR_7407No3)
   2.0032e-07 prot_P06865 [extracellular] + pmet_HMR_7407 [lysosome] → H+ [lysosome] + keratan sulfate I, degradation product 26 [lysosome] + N-acetylglucosamine [lysosome] + sulfate [lysosome]
   Genes: HEXA

94. (No2) (HMR_7402No2)
   2.0032e-07 prot_Q8WVB3 [extracellular] + pmet_HMR_7402 [lysosome] → keratan sulfate I, degradation product 23 [lysosome] + N-acetylglucosamine [lysosome]
   Genes: HEXD

95. (No3) (HMR_7402No3)
   2.0032e-07 prot_P06865 [extracellular] + pmet_HMR_7402 [lysosome] → keratan sulfate I, degradation product 23 [lysosome] + N-acetylglucosamine [lysosome]
   Genes: HEXA

96. (arm) (arm_HMR_7403)
   2 H2O + keratan sulfate I, degradation product 21 → pmet_HMR_7403  (lysosome)
   Genes: HEXB or HEXD or HEXA

97. (No1) (HMR_7403No1)
   2.0032e-07 prot_P07686 [extracellular] + pmet_HMR_7403 [lysosome] → H+ [lysosome] + keratan sulfate I, degradation product 23 [lysosome] + N-acetylglucosamine [lysosome] + sulfate [lysosome]
   Genes: HEXB

98. (No2) (HMR_7403No2)
   2.0032e-07 prot_Q8WVB3 [extracellular] + pmet_HMR_7403 [lysosome] → H+ [lysosome] + keratan sulfate I, degradation product 23 [lysosome] + N-acetylglucosamine [lysosome] + sulfate [lysosome]
   Genes: HEXD

99. (No3) (HMR_7403No3)
   2.0032e-07 prot_P06865 [extracellular] + pmet_HMR_7403 [lysosome] → H+ [lysosome] + keratan sulfate I, degradation product 23 [lysosome] + N-acetylglucosamine [lysosome] + sulfate [lysosome]
   Genes: HEXA

100. (No2) (HMR_7399No2)
   2.0032e-07 prot_Q8WVB3 [extracellular] + pmet_HMR_7399 [lysosome] → keratan sulfate I, degradation product 20 [lysosome] + N-acetylglucosamine [lysosome]
   Genes: HEXD

101. (No3) (HMR_7399No3)
   2.0032e-07 prot_P06865 [extracellular] + pmet_HMR_7399 [lysosome] → keratan sulfate I, degradation product 20 [lysosome] + N-acetylglucosamine [lysosome]
   Genes: HEXA

102. (arm) (arm_HMR_7398)
   2 H2O + keratan sulfate I, degradation product 18 → pmet_HMR_7398  (lysosome)
   Genes: HEXB or HEXD or HEXA

103. (No1) (HMR_7398No1)
   2.0032e-07 prot_P07686 [extracellular] + pmet_HMR_7398 [lysosome] → H+ [lysosome] + keratan sulfate I, degradation product 20 [lysosome] + N-acetylglucosamine [lysosome] + sulfate [lysosome]
   Genes: HEXB

104. (No2) (HMR_7398No2)
   2.0032e-07 prot_Q8WVB3 [extracellular] + pmet_HMR_7398 [lysosome] → H+ [lysosome] + keratan sulfate I, degradation product 20 [lysosome] + N-acetylglucosamine [lysosome] + sulfate [lysosome]
   Genes: HEXD

105. (No3) (HMR_7398No3)
   2.0032e-07 prot_P06865 [extracellular] + pmet_HMR_7398 [lysosome] → H+ [lysosome] + keratan sulfate I, degradation product 20 [lysosome] + N-acetylglucosamine [lysosome] + sulfate [lysosome]
   Genes: HEXA

106. (No2) (HMR_7394No2)
   2.0032e-07 prot_Q8WVB3 [extracellular] + pmet_HMR_7394 [lysosome] → keratan sulfate I, degradation product 17 [lysosome] + N-acetylglucosamine [lysosome]
   Genes: HEXD

107. (No3) (HMR_7394No3)
   2.0032e-07 prot_P06865 [extracellular] + pmet_HMR_7394 [lysosome] → keratan sulfate I, degradation product 17 [lysosome] + N-acetylglucosamine [lysosome]
   Genes: HEXA

108. (arm) (arm_HMR_7395)
   2 H2O + keratan sulfate I, degradation product 15 → pmet_HMR_7395  (lysosome)
   Genes: HEXB or HEXD or HEXA

109. (No1) (HMR_7395No1)
   2.0032e-07 prot_P07686 [extracellular] + pmet_HMR_7395 [lysosome] → H+ [lysosome] + keratan sulfate I, degradation product 17 [lysosome] + N-acetylglucosamine [lysosome] + sulfate [lysosome]
   Genes: HEXB

110. (No2) (HMR_7395No2)
   2.0032e-07 prot_Q8WVB3 [extracellular] + pmet_HMR_7395 [lysosome] → H+ [lysosome] + keratan sulfate I, degradation product 17 [lysosome] + N-acetylglucosamine [lysosome] + sulfate [lysosome]
   Genes: HEXD

111. (No3) (HMR_7395No3)
   2.0032e-07 prot_P06865 [extracellular] + pmet_HMR_7395 [lysosome] → H+ [lysosome] + keratan sulfate I, degradation product 17 [lysosome] + N-acetylglucosamine [lysosome] + sulfate [lysosome]
   Genes: HEXA

112. (No2) (HMR_7390No2)
   2.0032e-07 prot_Q8WVB3 [extracellular] + pmet_HMR_7390 [lysosome] → keratan sulfate I, degradation product 14 [lysosome] + N-acetylglucosamine [lysosome]
   Genes: HEXD

113. (No3) (HMR_7390No3)
   2.0032e-07 prot_P06865 [extracellular] + pmet_HMR_7390 [lysosome] → keratan sulfate I, degradation product 14 [lysosome] + N-acetylglucosamine [lysosome]
   Genes: HEXA

114. (arm) (arm_HMR_7391)
   2 H2O + keratan sulfate I, degradation product 12 → pmet_HMR_7391  (lysosome)
   Genes: HEXB or HEXD or HEXA

115. (No1) (HMR_7391No1)
   2.0032e-07 prot_P07686 [extracellular] + pmet_HMR_7391 [lysosome] → H+ [lysosome] + keratan sulfate I, degradation product 14 [lysosome] + N-acetylglucosamine [lysosome] + sulfate [lysosome]
   Genes: HEXB

116. (No2) (HMR_7391No2)
   2.0032e-07 prot_Q8WVB3 [extracellular] + pmet_HMR_7391 [lysosome] → H+ [lysosome] + keratan sulfate I, degradation product 14 [lysosome] + N-acetylglucosamine [lysosome] + sulfate [lysosome]
   Genes: HEXD

117. (No3) (HMR_7391No3)
   2.0032e-07 prot_P06865 [extracellular] + pmet_HMR_7391 [lysosome] → H+ [lysosome] + keratan sulfate I, degradation product 14 [lysosome] + N-acetylglucosamine [lysosome] + sulfate [lysosome]
   Genes: HEXA

118. (No2) (HMR_7386No2)
   2.0032e-07 prot_Q8WVB3 [extracellular] + pmet_HMR_7386 [lysosome] → keratan sulfate I, degradation product 11 [lysosome] + N-acetylglucosamine [lysosome]
   Genes: HEXD

119. (No3) (HMR_7386No3)
   2.0032e-07 prot_P06865 [extracellular] + pmet_HMR_7386 [lysosome] → keratan sulfate I, degradation product 11 [lysosome] + N-acetylglucosamine [lysosome]
   Genes: HEXA

120. (arm) (arm_HMR_7387)
   2 H2O + keratan sulfate I, degradation product 9 → pmet_HMR_7387  (lysosome)
   Genes: HEXB or HEXD or HEXA

121. (No1) (HMR_7387No1)
   2.0032e-07 prot_P07686 [extracellular] + pmet_HMR_7387 [lysosome] → H+ [lysosome] + keratan sulfate I, degradation product 11 [lysosome] + N-acetylglucosamine [lysosome] + sulfate [lysosome]
   Genes: HEXB

122. (No2) (HMR_7387No2)
   2.0032e-07 prot_Q8WVB3 [extracellular] + pmet_HMR_7387 [lysosome] → H+ [lysosome] + keratan sulfate I, degradation product 11 [lysosome] + N-acetylglucosamine [lysosome] + sulfate [lysosome]
   Genes: HEXD

123. (No3) (HMR_7387No3)
   2.0032e-07 prot_P06865 [extracellular] + pmet_HMR_7387 [lysosome] → H+ [lysosome] + keratan sulfate I, degradation product 11 [lysosome] + N-acetylglucosamine [lysosome] + sulfate [lysosome]
   Genes: HEXA

124. (No2) (HMR_7383No2)
   2.0032e-07 prot_Q8WVB3 [extracellular] + pmet_HMR_7383 [lysosome] → keratan sulfate I, degradation product 8 [lysosome] + 2 N-acetylglucosamine [lysosome]
   Genes: HEXD

125. (No3) (HMR_7383No3)
   2.0032e-07 prot_P06865 [extracellular] + pmet_HMR_7383 [lysosome] → keratan sulfate I, degradation product 8 [lysosome] + 2 N-acetylglucosamine [lysosome]
   Genes: HEXA

126. (arm) (arm_HMR_7382)
   3 H2O + keratan sulfate I, degradation product 6 → pmet_HMR_7382  (lysosome)
   Genes: HEXB or HEXD or HEXA

127. (No1) (HMR_7382No1)
   2.0032e-07 prot_P07686 [extracellular] + pmet_HMR_7382 [lysosome] → H+ [lysosome] + keratan sulfate I, degradation product 8 [lysosome] + 2 N-acetylglucosamine [lysosome] + sulfate [lysosome]
   Genes: HEXB

128. (No2) (HMR_7382No2)
   2.0032e-07 prot_Q8WVB3 [extracellular] + pmet_HMR_7382 [lysosome] → H+ [lysosome] + keratan sulfate I, degradation product 8 [lysosome] + 2 N-acetylglucosamine [lysosome] + sulfate [lysosome]
   Genes: HEXD

129. (No3) (HMR_7382No3)
   2.0032e-07 prot_P06865 [extracellular] + pmet_HMR_7382 [lysosome] → H+ [lysosome] + keratan sulfate I, degradation product 8 [lysosome] + 2 N-acetylglucosamine [lysosome] + sulfate [lysosome]
   Genes: HEXA

130. (No2) (HMR_7375No2)
   1.6244e-05 prot_P04066 [extracellular] + pmet_HMR_7375 [lysosome] → 6-deoxy-L-galactose [lysosome] + keratan sulfate I, degradation product 1 [lysosome]
   Genes: FUCA1

131. (No1) (HMR_7455No1)
   H2O [lysosome] + keratan sulfate II (core 2-linked) [lysosome] + 1.5632e-07 prot_P16278 [extracellular] + 1.5632e-07 prot_P10619 [extracellular] + 1.5632e-07 prot_Q99519 [extracellular] + 1.5632e-07 prot_P34059 [extracellular] → keratan sulfate II (core 2-linked), degradation product 1 [lysosome] + N-acetylneuraminate [lysosome]
   Genes: CTSA and GALNS and GLB1 and NEU1

132. (No1) (HMR_7456No1)
   H2O [lysosome] + keratan sulfate II (core 2-linked), degradation product 1 [lysosome] + 1.5632e-07 prot_P16278 [extracellular] + 1.5632e-07 prot_P10619 [extracellular] + 1.5632e-07 prot_Q99519 [extracellular] + 1.5632e-07 prot_P34059 [extracellular] → H+ [lysosome] + keratan sulfate II (core 2-linked), degradation product 2 [lysosome] + sulfate [lysosome]
   Genes: CTSA and GALNS and GLB1 and NEU1

133. (No1) (HMR_7457No1)
   2 H2O [lysosome] + keratan sulfate II (core 2-linked), degradation product 2 [lysosome] + 1.5632e-07 prot_P16278 [extracellular] + 1.5632e-07 prot_P10619 [extracellular] + 1.5632e-07 prot_Q99519 [extracellular] + 1.5632e-07 prot_P34059 [extracellular] → 2 galactose [lysosome] + keratan sulfate II (core 2-linked), degradation product 3 [lysosome]
   Genes: CTSA and GALNS and GLB1 and NEU1

134. (No1) (HMR_7458No1)
   H2O [lysosome] + keratan sulfate II (core 2-linked), degradation product 3 [lysosome] + 0.00018077 prot_P15586 [extracellular] → H+ [lysosome] + keratan sulfate II (core 2-linked), degradation product 4 [lysosome] + sulfate [lysosome]
   Genes: GNS

135. (arm) (arm_HMR_7460)
   H2O + keratan sulfate II (core 2-linked), degradation product 4 → pmet_HMR_7460  (lysosome)
   Genes: HEXB or HEXD or HEXA

136. (No1) (HMR_7460No1)
   2.0032e-07 prot_P07686 [extracellular] + pmet_HMR_7460 [lysosome] → keratan sulfate II (core 2-linked), degradation product 5 [lysosome] + N-acetylglucosamine [lysosome]
   Genes: HEXB

137. (No1) (HMR_7461No1)
   H2O [lysosome] + keratan sulfate II (core 2-linked), degradation product 5 [lysosome] + 1.5632e-07 prot_P16278 [extracellular] + 1.5632e-07 prot_P10619 [extracellular] + 1.5632e-07 prot_Q99519 [extracellular] + 1.5632e-07 prot_P34059 [extracellular] → galactose [lysosome] + keratan sulfate II (core 2-linked), degradation product 6 [lysosome]
   Genes: CTSA and GALNS and GLB1 and NEU1

138. (arm) (arm_HMR_7462)
   2 H2O + keratan sulfate II (core 2-linked), degradation product 6 → pmet_HMR_7462  (lysosome)
   Genes: HEXB or HEXD or HEXA

139. (No1) (HMR_7462No1)
   2.0032e-07 prot_P07686 [extracellular] + pmet_HMR_7462 [lysosome] → H+ [lysosome] + keratan sulfate II (core 2-linked), degradation product 8 [lysosome] + N-acetylglucosamine [lysosome] + sulfate [lysosome]
   Genes: HEXB

140. (No1) (HMR_7465No1)
   H2O [lysosome] + keratan sulfate II (core 2-linked), degradation product 8 [lysosome] + 1.5632e-07 prot_P16278 [extracellular] + 1.5632e-07 prot_P10619 [extracellular] + 1.5632e-07 prot_Q99519 [extracellular] + 1.5632e-07 prot_P34059 [extracellular] → galactose [lysosome] + keratan sulfate II (core 2-linked), degradation product 9 [lysosome]
   Genes: CTSA and GALNS and GLB1 and NEU1

141. (arm) (arm_HMR_7466)
   H2O + keratan sulfate II (core 2-linked), degradation product 9 → pmet_HMR_7466  (lysosome)
   Genes: HEXB or HEXD or HEXA

142. (No1) (HMR_7466No1)
   2.0032e-07 prot_P07686 [extracellular] + pmet_HMR_7466 [lysosome] → F1alpha [lysosome] + N-acetylglucosamine [lysosome]
   Genes: HEXB

143. (No1) (HMR_7467No1)
   F1alpha [lysosome] + H2O [lysosome] + 1.5632e-07 prot_P16278 [extracellular] + 1.5632e-07 prot_P10619 [extracellular] + 1.5632e-07 prot_Q99519 [extracellular] + 1.5632e-07 prot_P34059 [extracellular] → core 6 [lysosome] + galactose [lysosome]
   Genes: CTSA and GALNS and GLB1 and NEU1

144. HMR_7468
   core 6 + H2O → N-acetylglucosamine + Tn-antigen  (lysosome)

145. (No1) (HMR_7469No1)
   H+ [lysosome] + Tn-antigen [lysosome] + UDP [lysosome] + 1.7042e-05 prot_P17050 [extracellular] → L-serine [lysosome] + UDP-N-acetyl-D-galactosamine [lysosome]
   Genes: NAGA

146. N-Acetylgalactosaminidase, Alpha- (No1) (NAGA2lyNo1)
   H+ [lysosome] + Tn-antigen [lysosome] + UDP [lysosome] + 1.7042e-05 prot_P17050 [extracellular] → UDP-N-acetyl-D-galactosamine [lysosome] + Protein-Linked Serine Or Threonine Residue (O-Glycosylation Site) [lysosome]
   Genes: NAGA

147. (No2) (HMR_7466No2)
   2.0032e-07 prot_Q8WVB3 [extracellular] + pmet_HMR_7466 [lysosome] → F1alpha [lysosome] + N-acetylglucosamine [lysosome]
   Genes: HEXD

148. (No3) (HMR_7466No3)
   2.0032e-07 prot_P06865 [extracellular] + pmet_HMR_7466 [lysosome] → F1alpha [lysosome] + N-acetylglucosamine [lysosome]
   Genes: HEXA

149. (No2) (HMR_7462No2)
   2.0032e-07 prot_Q8WVB3 [extracellular] + pmet_HMR_7462 [lysosome] → H+ [lysosome] + keratan sulfate II (core 2-linked), degradation product 8 [lysosome] + N-acetylglucosamine [lysosome] + sulfate [lysosome]
   Genes: HEXD

150. (No3) (HMR_7462No3)
   2.0032e-07 prot_P06865 [extracellular] + pmet_HMR_7462 [lysosome] → H+ [lysosome] + keratan sulfate II (core 2-linked), degradation product 8 [lysosome] + N-acetylglucosamine [lysosome] + sulfate [lysosome]
   Genes: HEXA

151. (No1) (HMR_7463No1)
   H2O [lysosome] + keratan sulfate II (core 2-linked), degradation product 6 [lysosome] + 0.00018077 prot_P15586 [extracellular] → H+ [lysosome] + keratan sulfate II (core 2-linked), degradation product 7 [lysosome] + sulfate [lysosome]
   Genes: GNS

152. (arm) (arm_HMR_7464)
   H2O + keratan sulfate II (core 2-linked), degradation product 7 → pmet_HMR_7464  (lysosome)
   Genes: HEXB or HEXD or HEXA

153. (No1) (HMR_7464No1)
   2.0032e-07 prot_P07686 [extracellular] + pmet_HMR_7464 [lysosome] → keratan sulfate II (core 2-linked), degradation product 8 [lysosome] + N-acetylglucosamine [lysosome]
   Genes: HEXB

154. (No2) (HMR_7464No2)
   2.0032e-07 prot_Q8WVB3 [extracellular] + pmet_HMR_7464 [lysosome] → keratan sulfate II (core 2-linked), degradation product 8 [lysosome] + N-acetylglucosamine [lysosome]
   Genes: HEXD

155. (No3) (HMR_7464No3)
   2.0032e-07 prot_P06865 [extracellular] + pmet_HMR_7464 [lysosome] → keratan sulfate II (core 2-linked), degradation product 8 [lysosome] + N-acetylglucosamine [lysosome]
   Genes: HEXA

156. (No2) (HMR_7460No2)
   2.0032e-07 prot_Q8WVB3 [extracellular] + pmet_HMR_7460 [lysosome] → keratan sulfate II (core 2-linked), degradation product 5 [lysosome] + N-acetylglucosamine [lysosome]
   Genes: HEXD

157. (No3) (HMR_7460No3)
   2.0032e-07 prot_P06865 [extracellular] + pmet_HMR_7460 [lysosome] → keratan sulfate II (core 2-linked), degradation product 5 [lysosome] + N-acetylglucosamine [lysosome]
   Genes: HEXA

158. (arm) (arm_HMR_7459)
   2 H2O + keratan sulfate II (core 2-linked), degradation product 3 → pmet_HMR_7459  (lysosome)
   Genes: HEXB or HEXD or HEXA

159. (No1) (HMR_7459No1)
   2.0032e-07 prot_P07686 [extracellular] + pmet_HMR_7459 [lysosome] → H+ [lysosome] + keratan sulfate II (core 2-linked), degradation product 5 [lysosome] + N-acetylglucosamine [lysosome] + sulfate [lysosome]
   Genes: HEXB

160. (No2) (HMR_7459No2)
   2.0032e-07 prot_Q8WVB3 [extracellular] + pmet_HMR_7459 [lysosome] → H+ [lysosome] + keratan sulfate II (core 2-linked), degradation product 5 [lysosome] + N-acetylglucosamine [lysosome] + sulfate [lysosome]
   Genes: HEXD

161. (No3) (HMR_7459No3)
   2.0032e-07 prot_P06865 [extracellular] + pmet_HMR_7459 [lysosome] → H+ [lysosome] + keratan sulfate II (core 2-linked), degradation product 5 [lysosome] + N-acetylglucosamine [lysosome] + sulfate [lysosome]
   Genes: HEXA

162. (No1) (HMR_7484No1)
   H2O [lysosome] + keratan sulfate II (core 4-linked) [lysosome] + 1.5632e-07 prot_P16278 [extracellular] + 1.5632e-07 prot_P10619 [extracellular] + 1.5632e-07 prot_Q99519 [extracellular] + 1.5632e-07 prot_P34059 [extracellular] → keratan sulfate II (core 4-linked), degradation product 1 [lysosome] + N-acetylneuraminate [lysosome]
   Genes: CTSA and GALNS and GLB1 and NEU1

163. (No1) (HMR_7485No1)
   H2O [lysosome] + keratan sulfate II (core 4-linked), degradation product 1 [lysosome] + 1.5632e-07 prot_P16278 [extracellular] + 1.5632e-07 prot_P10619 [extracellular] + 1.5632e-07 prot_Q99519 [extracellular] + 1.5632e-07 prot_P34059 [extracellular] → H+ [lysosome] + keratan sulfate II (core 4-linked), degradation product 2 [lysosome] + sulfate [lysosome]
   Genes: CTSA and GALNS and GLB1 and NEU1

164. (No1) (HMR_7486No1)
   2 H2O [lysosome] + keratan sulfate II (core 4-linked), degradation product 2 [lysosome] + 1.5632e-07 prot_P16278 [extracellular] + 1.5632e-07 prot_P10619 [extracellular] + 1.5632e-07 prot_Q99519 [extracellular] + 1.5632e-07 prot_P34059 [extracellular] → 2 galactose [lysosome] + keratan sulfate II (core 4-linked), degradation product 3 [lysosome]
   Genes: CTSA and GALNS and GLB1 and NEU1

165. (No1) (HMR_7487No1)
   H2O [lysosome] + keratan sulfate II (core 4-linked), degradation product 3 [lysosome] + 0.00018077 prot_P15586 [extracellular] → H+ [lysosome] + keratan sulfate II (core 4-linked), degradation product 4 [lysosome] + sulfate [lysosome]
   Genes: GNS

166. (arm) (arm_HMR_7489)
   2 H2O + keratan sulfate II (core 4-linked), degradation product 4 → pmet_HMR_7489  (lysosome)
   Genes: HEXB or HEXD or HEXA

167. (No1) (HMR_7489No1)
   2.0032e-07 prot_P07686 [extracellular] + pmet_HMR_7489 [lysosome] → keratan sulfate II (core 2-linked), degradation product 5 [lysosome] + 2 N-acetylglucosamine [lysosome]
   Genes: HEXB

168. (No2) (HMR_7489No2)
   2.0032e-07 prot_Q8WVB3 [extracellular] + pmet_HMR_7489 [lysosome] → keratan sulfate II (core 2-linked), degradation product 5 [lysosome] + 2 N-acetylglucosamine [lysosome]
   Genes: HEXD

169. (No3) (HMR_7489No3)
   2.0032e-07 prot_P06865 [extracellular] + pmet_HMR_7489 [lysosome] → keratan sulfate II (core 2-linked), degradation product 5 [lysosome] + 2 N-acetylglucosamine [lysosome]
   Genes: HEXA

170. (arm) (arm_HMR_7488)
   3 H2O + keratan sulfate II (core 4-linked), degradation product 3 → pmet_HMR_7488  (lysosome)
   Genes: HEXB or HEXD or HEXA

171. (No1) (HMR_7488No1)
   2.0032e-07 prot_P07686 [extracellular] + pmet_HMR_7488 [lysosome] → H+ [lysosome] + keratan sulfate II (core 2-linked), degradation product 5 [lysosome] + 2 N-acetylglucosamine [lysosome] + sulfate [lysosome]
   Genes: HEXB

172. (No2) (HMR_7488No2)
   2.0032e-07 prot_Q8WVB3 [extracellular] + pmet_HMR_7488 [lysosome] → H+ [lysosome] + keratan sulfate II (core 2-linked), degradation product 5 [lysosome] + 2 N-acetylglucosamine [lysosome] + sulfate [lysosome]
   Genes: HEXD

173. (No3) (HMR_7488No3)
   2.0032e-07 prot_P06865 [extracellular] + pmet_HMR_7488 [lysosome] → H+ [lysosome] + keratan sulfate II (core 2-linked), degradation product 5 [lysosome] + 2 N-acetylglucosamine [lysosome] + sulfate [lysosome]
   Genes: HEXA